One subsystem of 1234380.3 (emmamglass/Bacterial_Pathogens_GENRE_Database), a genome-scale metabolic model of Cutibacterium acnes C1: 3 reactions and 1 gene.
The model file names no subsystems; reactions are grouped by the subsystem or pathway that their identifiers have in BiGG, VMH, KEGG or MetaCyc, so a group may be only a fragment of its pathway.
Gene identifiers with a prefix, such as cdo:CDOO_09020, appear to be sequence matches in KEGG and can belong to other species.

reaction | equation | compartment | EC | gene rule | PMID
rxn07686 | OPC4-CoA + FAD <=> trans-2-Enoyl-OPC4-CoA + FADH2 | cytosol | 1.3.3.6 | cdo:CDOO_09020 | -
rxn07678 | OPC8-CoA + FAD <=> trans-2-Enoyl-OPC8-CoA + FADH2 | cytosol | 1.3.3.6 | cdo:CDOO_09020 | -
rxn07682 | OPC6-CoA + FAD <=> trans-2-Enoyl-OPC6-CoA + FADH2 | cytosol | 1.3.3.6 | cdo:CDOO_09020 | -

Subsystem: alpha-Linolenic acid metabolism